One subsystem of AGORA2 Salmonella enterica subsp enterica serovar Agona str 15 H 03, a genome-scale metabolic model of Salmonella enterica subsp enterica serovar Agona str 15 H 03, version 2.01: 20 reactions and 30 genes.

reaction | equation | compartment | EC | gene rule | PMID
L-aspartate oxidase | L-aspartate + H2O + O2 -> Hydrogen peroxide + Ammonium + Oxaloacetate | cytosol | 1.4.3.16 | SA15_RS27545 or WP_000989185.1 | -
L-aspartate oxidase | L-aspartate + Fumarate -> H+ + Iminoaspartate + Succinate | cytosol | 1.4.3.16 | - | -
quinolinate synthase | Dihydroxyacetone phosphate + Iminoaspartate -> 2 H2O + phosphate + quinolinate(2-) | cytosol | 4.1.99.- | 1265680.3.4160.peg | -
Nicotinate-Nucleotide Diphosphorylase (Carboxylating) | 2 H+ + 5-Phospho-alpha-D-ribose 1-diphosphate + quinolinate(2-) -> CO2 + Nicotinate D-ribonucleotide + Diphosphate | cytosol | 2.4.2.19 | 1265680.3.421.peg | -
Nicotinate-Nucleotide Adenylyltransferase | ATP + H+ + Nicotinate D-ribonucleotide -> Deamino-NAD+ + Diphosphate | cytosol | 2.7.7.1, 2.7.7.18 | 1265680.3.943_4.peg | -
NAD synthase (nh3) | ATP + Deamino-NAD+ + Ammonium -> AMP + H+ + NAD+ + Diphosphate | cytosol | 6.3.1.5, 6.3.5.1 | 1265680.3.2584.peg | -
NAD Synthase (Glutamine-Hydrolysing) | ATP + Deamino-NAD+ + L-glutamine + H2O -> AMP + L-glutamate + H+ + NAD+ + Diphosphate | cytosol | 6.3.5.1 | WP_000970051.1 | -
Nicotinate-nucleotide dimethylbenzimidazole phosphoribosyltransferase | 5,6-Dimethylbenzimidazole + Nicotinate D-ribonucleotide -> N1-(5-Phospho-alpha-D-ribosyl)-5,6-dimethylbenzimidazole + H+ + Nicotinate | cytosol | 2.4.2.21 | SA15_RS20445 or WP_001193986.1 | -
NAPRTase | H+ + Nicotinate + 5-Phospho-alpha-D-ribose 1-diphosphate -> Nicotinate D-ribonucleotide + Diphosphate | cytosol | 2.4.2.11 | WP_024139933.1 or SA15_RS06120 | -
Nicotinate D-Ribonucleotide Phosphohydrolase | H2O + Nicotinate D-ribonucleotide -> Nicotinate D-ribonucleoside + phosphate | cytosol | 3.1.3.-, 3.1.3.5 | SA15_RS10400 or SA15_RS22055 or SA15_RS23995 | -
nucleotide phosphatase | H+ + Nicotinate + alpha-D-Ribose 1-phosphate <-> Nicotinate D-ribonucleoside + phosphate | cytosol | 2.4.2.1 | SA15_RS23690 or (WP_000224864.1 or WP_001119748.1) | -
L-aspartate oxidase | L-aspartate + O2 -> Hydrogen peroxide + H+ + Iminoaspartate | cytosol | 1.4.3.16 | 1265680.3.4604.peg | -
NAD Kinase | ATP + NAD+ -> ADP + H+ + NADP+ | cytosol | 2.7.1.23 | SA15_RS11540 | -
NAD kinase (dTTP) | dTTP + NAD+ -> dTDP + H+ + NADP+ | cytosol | 2.7.1.23 | SA15_RS11540 | -
NADP phosphatase | H2O + NADP+ -> NAD+ + phosphate | cytosol | 3.1.3.-, 3.1.3.1, 3.1.3.2 | WP_000830109.1 | -
nicotinamide-nucleotide adenylyltransferase | ATP + H+ + NMN -> NAD+ + Diphosphate | cytosol | 2.7.7.1, 2.7.7.18 | SA15_RS23735 or SA15_RS11095 | -
NMN phosphatase | ADP + H+ + NMN -> ATP + N-Ribosylnicotinamide | cytosol | 3.1.3.2 | SA15_RS23735 or SA15_RS24050 | -
Purine-Nucleoside Phosphorylase | phosphate + N-Ribosylnicotinamide <-> H+ + Nicotinamide + alpha-D-Ribose 1-phosphate | cytosol | 2.4.2.-, 2.4.2.1 | SA15_RS23690 or SA15_RS24270 or (WP_001119748.1 or WP_000224864.1) | -
nicotinamidase | H2O + Nicotinamide -> Nicotinate + Ammonium | cytosol | 3.5.1.19 | SA15_RS18565 | -
NAD(P) transhydrogenase (B-specific) | NAD+ + NADPH <-> NADH + NADP+ | cytosol | 1.6.1.1 | (SA15_RS22125 or WP_001120791.1) or SA15_RS09440 or (SA15_RS09445 or WP_000014056.1) | -

Subsystem: NAD metabolism